Monobactam biosynthesis - Rickettsia conorii subsp. heilongjiangensis
KEGG pathway rhe00261
Organism: Rickettsia conorii subsp. heilongjiangensis (Prokaryotes > Bacteria > Alphaproteobacteria > Rickettsia)
Derived from the reference map by orthology, which does not show that the pathway is active here.
Only part of this genome's gene assignments is listed here.
Class: Metabolism > Biosynthesis of other secondary metabolites

## Reactions
- L-Aspartate => 4-Phospho-L-aspartate. ATP + L-Aspartate <=> ADP + 4-Phospho-L-aspartate (R00480, EC 2.7.2.4). Catalysed by aspartate kinase: Rh054_06375.
- Pyruvate + L-Aspartate 4-semialdehyde => (2S,4S)-4-Hydroxy-2,3,4,5-tetrahydrodipicolinate. L-Aspartate 4-semialdehyde + Pyruvate <=> (2S,4S)-4-Hydroxy-2,3,4,5-tetrahydrodipicolinate + H2O (R10147, EC 4.3.3.7). Catalysed by 4-hydroxy-tetrahydrodipicolinate synthase: Rh054_03350.
- (2S,4S)-4-Hydroxy-2,3,4,5-tetrahydrodipicolinate => 2,3,4,5-Tetrahydrodipicolinate. 2,3,4,5-Tetrahydrodipicolinate + NAD+ + H2O <=> (2S,4S)-4-Hydroxy-2,3,4,5-tetrahydrodipicolinate + NADH + H+ (R04198, EC 1.17.1.8). Catalysed by 4-hydroxy-tetrahydrodipicolinate reductase: Rh054_01110.
- (2S,4S)-4-Hydroxy-2,3,4,5-tetrahydrodipicolinate => 2,3,4,5-Tetrahydrodipicolinate. 2,3,4,5-Tetrahydrodipicolinate + NADP+ + H2O <=> (2S,4S)-4-Hydroxy-2,3,4,5-tetrahydrodipicolinate + NADPH + H+ (R04199, EC 1.17.1.8). Catalysed by 4-hydroxy-tetrahydrodipicolinate reductase: Rh054_01110.

## Other genes on the map
- Rh054_02450: aspartate-semialdehyde dehydrogenase [K00133; EC 1.2.1.11]
